Lu177_PSMA (qurit/PyCNO): genome-scale metabolic model of an organism or community that the file does not name
File PSMA.sbml in the GitHub repository qurit/PyCNO.
Value of Hematicrit? kPSAlb_Tumor1 kPSAlb_Tumor2 kPSAlb_Tumor3 BoneVas = (XX - RedMarrowVas) OR (XX - RedMarrow) bodyWeight = ? bodyHeight = ?

The model has 410 reactions, 192 metabolites and 0 genes. Metabolites by compartment: tumor2Vas 5, tumor2Int 5, art 5, vein 5, tumor1Vas 5, tumor1Int 5, kidneyVas 5, heartVas 5, SGVas 5, boneVas 5, tumorRestVas 5, tumorRestInt 5, spleenVas 5, liverVas 5, prostateVas 5, GIVas 5, restVas 5, skinVas 5, muscleVas 5, brainVas 5, redMarrowVas 5, lungsVas 5, adiposeVas 5, tumor2Bound 2, tumor2Intern 2, tumor1Bound 2, tumor1Intern 2, kidneyInt 2, kidneyBound 2, kidneyIntern 2, heartInt 2, SGInt 2, SGBound 2, SGIntern 2, boneInt 2, tumorRestBound 2, tumorRestIntern 2, spleenInt 2, spleenBound 2, spleenIntern 2, liverInt 2, liverBound 2, liverIntern 2, prostateInt 2, prostateBound 2, prostateIntern 2, GIInt 2, GIBound 2, GIIntern 2, restInt 2, skinInt 2, muscleInt 2, brainInt 2, redMarrowInt 2, lungsInt 2, adiposeInt 2, kidneyIntera 2, tumor2 1, tumor1 1, kidney 1, SG 1, tumorRest 1, spleen 1, liver 1, prostate 1, GI 1.
The model file names no subsystems; reactions are grouped by the subsystem or pathway that their identifiers have in BiGG, VMH, KEGG or MetaCyc, so a group may be only a fragment of its pathway.

Subsystems (reactions, genes):
- Transport: 265, 0
- Reactions with no subsystem: 125, 0
- Exchange and demand reactions: 20, 0